# Cardiolipin Biosynthesis CL(16:1(9Z)/18:1(9Z)/14:0/16:1(9Z)) (SMP0210010)

Organism: Homo sapiens
Category: Metabolite Pathway / Metabolic

## Summary
Cardiolipin (CL) is an important component of the inner mitochondrial membrane where it constitutes about 20% of the total lipid composition. It is essential for the optimal function of numerous enzymes that are involved in mitochondrial energy metabolism (Wikipedia). Cardiolipin biosynthesis occurs mainly in the mitochondria, but there also exists an alternative synthesis route for CDP-diacylglycerol that takes place in the endoplasmic reticulum. This second route may supplement this pathway. All membrane-localized enzymes are coloured dark green in the image. First, dihydroxyacetone phosphate (or glycerone phosphate) from glycolysis is used by the cytosolic enzyme glycerol-3-phosphate dehydrogenase [NAD(+)] to synthesize sn-glycerol 3-phosphate. Second, the mitochondrial outer membrane enzyme glycerol-3-phosphate acyltransferase esterifies an acyl-group to the sn-1 position of sn-glycerol 3-phosphate to form 1-acyl-sn-glycerol 3-phosphate (lysophosphatidic acid or LPA). Third, the enzyme 1-acyl-sn-glycerol-3-phosphate acyltransferase converts LPA into phosphatidic acid (PA or 1,2-diacyl-sn-glycerol 3-phosphate) by esterifying an acyl-group to the sn-2 position of the glycerol backbone. PA is then transferred to the inner mitochondrial membrane to continue cardiolipin synthesis. Fourth, magnesium-dependent phosphatidate cytidylyltransferase catalyzes the conversion of PA into CDP-diacylglycerol. Fifth, CDP-diacylglycerol--glycerol-3-phosphate 3-phosphatidyltransferase synthesizes phosphatidylglycerophosphate (PGP). Sixth, phosphatidylglycerophosphatase and protein-tyrosine phosphatase dephosphorylates PGP to form phosphatidylglycerol (PG). Last, cardiolipin synthase catalyzes the synthesis of cardiolipin by transferring a phosphatidyl group from a second CDP-diacylglycerol to PG. It requires a divalent metal cation cofactor.

## References
PMID 16678169, PMID 21173190, PMID 22409430, PMID 16460752, PMID 24549054, PMID 7772607, PMID 14702039, PMID 17974005